Pentose phosphate pathway in Solibacillus silvestris (strain StLB046)
Subsystem of Path2Models BMID000000142344, a genome-scale metabolic model of Solibacillus silvestris (strain StLB046). It holds 17 reactions and 15 genes.
The model assigns no subsystems; reactions are grouped by the KEGG pathway of their KEGG reaction, so a group may be only a fragment of its pathway. Arrows are two-way because the pipeline did not curate directions.

1. D-fructose-1,6-bisphosphate D-glyceraldehyde-3-phosphate-lyase (glycerone-phosphate-forming) (MNXR2184_i), EC 4.1.2.13
   D-fructofuranose 1,6-bisphosphate(4-) ⇌ D-glyceraldehyde 3-phosphate + glycerone phosphate  (intracellular)
   Genes: SSIL_3397

2. 2-dehydro-3-deoxy-D-gluconate-6-phosphate D-glyceraldehyde-3-phosphate-lyase (MNXR1488_i), EC 4.1.2.-, 4.1.2.14
   pyruvate + D-glyceraldehyde 3-phosphate ⇌ 2-dehydro-3-deoxy-6-phosphonato-D-gluconate(3-)  (intracellular)
   Genes: SSIL_0576 or SSIL_2359

3. ATP:2-dehydro-3-deoxy-D-gluconate 6-phosphotransferase (MNXR1485_i), EC 2.7.1.45
   H(+) + 2-dehydro-3-deoxy-6-phosphonato-D-gluconate(3-) + ADP ⇌ ATP + 2-dehydro-3-deoxy-D-gluconate  (intracellular)
   Genes: SSIL_0575 or SSIL_2360

4. 2-deoxy-D-ribose-5-phosphate acetaldehyde-lyase (D-glyceraldehyde-3-phosphate-forming) (MNXR1794_i), EC 4.1.2.4
   D-glyceraldehyde 3-phosphate + acetaldehyde ⇌ 2-deoxy-D-ribofuranose 5-phosphate(2-)  (intracellular)
   Genes: SSIL_2890

5. R02750 (MNXR34453_i), EC 2.7.1.15
   H(+) + 2-deoxy-D-ribofuranose 5-phosphate(2-) + ADP ⇌ ATP + Deoxyribose  (intracellular)
   Genes: SSIL_0126

6. 2-deoxy-D-ribose 1-phosphate 1,5-phosphomutase (MNXR4396_i), EC 5.4.2.7
   2-deoxy-alpha-D-ribose 1-phosphate(2-) ⇌ 2-deoxy-D-ribofuranose 5-phosphate(2-)  (intracellular)
   Genes: SSIL_2788

7. Sedoheptulose-7-phosphate:D-glyceraldehyde-3-phosphate glycolaldehyde transferase (MNXR56324_i), EC 2.2.1.1
   sedoheptulose 7-phosphate(2-) + D-glyceraldehyde 3-phosphate ⇌ D-xylulose 5-phosphate(2-) + D-ribose 5-phosphate  (intracellular)
   Genes: SSIL_1560

8. ATP:D-ribose-5-phosphate diphosphotransferase (MNXR55861_i), EC 2.7.6.1
   H(+) + AMP + 5-phosphoribosyl diphosphate ⇌ ATP + D-ribose 5-phosphate  (intracellular)
   Genes: SSIL_0032

9. D-Ribose 1,5-phosphomutase (MNXR55844_i), EC 5.4.2.2, 5.4.2.7
   alpha-D-ribose 1-phosphate(2-) ⇌ D-ribose 5-phosphate  (intracellular)
   Genes: SSIL_2788

10. ATP:D-ribose 5-phosphotransferase (MNXR57089_i), EC 2.7.1.15
   H(+) + ADP + D-ribose 5-phosphate ⇌ ATP + beta-D-ribose  (intracellular)
   Genes: SSIL_0126

11. D-ribose-5-phosphate aldose-ketose-isomerase (MNXR55894_i), EC 5.3.1.20, 5.3.1.6
   D-ribulose 5-phosphate(2-) ⇌ D-ribose 5-phosphate  (intracellular)
   Genes: SSIL_3383

12. D-Ribulose-5-phosphate 3-epimerase (MNXR4653_i), EC 5.1.3.1
   D-xylulose 5-phosphate(2-) ⇌ D-ribulose 5-phosphate(2-)  (intracellular)
   Genes: SSIL_3047

13. D-Fructose 6-phosphate:D-glyceraldehyde-3-phosphate glycolaldehyde transferase (MNXR35646_i), EC 2.2.1.1
   D-xylulose 5-phosphate(2-) + D-erythrose 4-phosphate(2-) ⇌ D-glyceraldehyde 3-phosphate + beta-D-fructofuranose 6-phosphate(2-)  (intracellular)
   Genes: SSIL_1560

14. sedoheptulose-7-phosphate:D-glyceraldehyde-3-phosphate glyceronetransferase (MNXR35645_i), EC 2.2.1.2
   D-erythrose 4-phosphate(2-) + beta-D-fructofuranose 6-phosphate(2-) ⇌ sedoheptulose 7-phosphate(2-) + D-glyceraldehyde 3-phosphate  (intracellular)
   Genes: SSIL_3396

15. ATP:D-fructose-6-phosphate 1-phosphotransferase (MNXR39694_i), EC 2.7.1.11
   H(+) + D-fructofuranose 1,6-bisphosphate(4-) + ADP ⇌ ATP + beta-D-fructofuranose 6-phosphate(2-)  (intracellular)
   Genes: SSIL_1181 or SSIL_3394

16. D-Fructose-1,6-bisphosphate 1-phosphohydrolase (MNXR39683_i), EC 3.1.3.11
   H2O + D-fructofuranose 1,6-bisphosphate(4-) ⇌ beta-D-fructofuranose 6-phosphate(2-) + phosphate  (intracellular)
   Genes: SSIL_3394 or SSIL_1181

17. ADP:D-fructose-6-phosphate 1-phosphotransferase (MNXR39702_i), EC 2.7.1.146
   H(+) + AMP + D-fructofuranose 1,6-bisphosphate(4-) ⇌ ADP + beta-D-fructofuranose 6-phosphate(2-)  (intracellular)
   Genes: SSIL_1181 or SSIL_3394